De Novo Triacylglycerol Biosynthesis TG(20:1(11Z)/14:1(9Z)/22:1(13Z)) (SMP0171651)

Organism: Rattus norvegicus
Category: Metabolite Pathway / Metabolic
Propagated by homology from SMP0022679

Description
A triglyceride (TG, triacylglycerol, TAG, or triacylglyceride) is an ester derived from glycerol and three fatty acids. Triglycerides are the main constituents of body fat in humans and other animals, as well as vegetable fat. They are also present in the blood to enable the bidirectional transference of adipose fat and blood glucose from the liver, and are a major component of human skin oils. (Wikipedia) De novo biosynthesis of triglycerides is also known as the phosphatidic acid pathway, and it is mainly associated with the liver and adipose tissue. All membrane-localized enzymes are coloured dark green in the image. First, dihydroxyacetone phosphate (or glycerone phosphate) from glycolysis is used by the cytosolic enzyme glycerol-3-phosphate dehydrogenase [NAD(+)] to synthesize sn-glycerol 3-phosphate. Second, the mitochondrial outer membrane enzyme glycerol-3-phosphate acyltransferase esterifies an acyl-group to the sn-1 position of sn-glycerol 3-phosphate to form 1-acyl-sn-glycerol 3-phosphate (lysophosphatidic acid or LPA). The next three steps are localized to the endoplasmic reticulum membrane. The enzyme 1-acyl-sn-glycerol-3-phosphate acyltransferase converts LPA into phosphatidic acid (1,2-diacyl-sn-glycerol 3-phosphate) by esterifying an acyl-group to the sn-2 position of the glycerol backbone. Next, magnesium-dependent phosphatidate phosphatase catalyzes the conversion of phosphatidic acid into diacylglycerol. Last, the enzyme diacylglycerol O-acyltransferase synthesizes triacylglycerol from diacylglycerol and a fatty acyl-CoA.

Reactions among these elements
1. Dihydroxyacetone phosphate + NADH => Glycerol 3-phosphate + NAD; enzyme: Glycerol-3-phosphate dehydrogenase [NAD(+)], cytoplasmic
2. Gondoyl-CoA + Glycerol 3-phosphate => Coenzyme A + LysoPA(20:1(11Z)/0:0); enzyme: Glycerol-3-phosphate acyltransferase (Gpat2)
3. LysoPA(20:1(11Z)/0:0) + Myristoleoyl-CoA => Coenzyme A + PA(20:1(11Z)/14:1(9Z)); enzyme: 1-Acyl-sn-glycerol-3-phosphate acyltransferase
4. PA(20:1(11Z)/14:1(9Z)) + Water => DG(20:1(11Z)/14:1(9Z)/0:0) + Phosphate; enzyme: Phosphatidate phosphatase
5. DG(20:1(11Z)/14:1(9Z)/0:0) + Erucoyl-CoA => TG(20:1(11Z)/14:1(9Z)/22:1(13Z)) + Coenzyme A; enzyme: Diacylglycerol O-acyltransferase

Proteins
Glycerol-3-phosphate dehydrogenase [NAD(+)], cytoplasmic (Gpd1, Q5I0F4)

Metabolites
Coenzyme A; DG(20:1(11Z)/14:1(9Z)/0:0); Dihydroxyacetone phosphate; Erucoyl-CoA; Glycerol 3-phosphate; Gondoyl-CoA; Hydrogen Ion; LysoPA(20:1(11Z)/0:0); Myristoleoyl-CoA; NAD; NADH; PA(20:1(11Z)/14:1(9Z)); Phosphate; TG(20:1(11Z)/14:1(9Z)/22:1(13Z)); Water

References
PMID 15057822, PMID 22673903